One subsystem of AGORA2 Lactobacillus curvatus JCM 1096 DSM 20019, a genome-scale metabolic model of Lactobacillus curvatus JCM 1096 DSM 20019, version 2.01: 7 reactions and 1 gene.
Reactions are grouped by the subsystem they have in other AGORA2 strains.

- Acetyl-CoA + Butanoyl-CoA <=> 3-Oxohexanoyl-CoA + CoA in the cytoplasm. acetyl-CoA C-acyltransferase (butanoyl-CoA) (r) (EC 2.3.1.16), encoded by FC08_RS05240 or FC08_RS05240.
- Acetyl-CoA + Hexanoyl-CoA (n-C6:0CoA) <=> 3-Oxooctanoyl-CoA + CoA in the cytoplasm. acetyl-CoA C-acyltransferase (hexanoyl-CoA) (r) (EC 2.3.1.16), encoded by FC08_RS05240.
- Acetyl-CoA + Octanoyl-CoA (n-C8:0CoA) <=> 3-Oxodecanoyl-CoA + CoA in the cytoplasm. acetyl-CoA C-acyltransferase (octanoyl-CoA) (r) (EC 2.3.1.16), encoded by FC08_RS05240.
- Acetyl-CoA + Decanoyl-CoA (n-C10:0CoA) <=> 3-Oxododecanoyl-CoA + CoA in the cytoplasm. acetyl-CoA C-acyltransferase (decanoyl-CoA) (r) (EC 2.3.1.16), encoded by FC08_RS05240.
- Acetyl-CoA + Dodecanoyl-CoA (n-C12:0CoA) <=> 3-Oxotetradecanoyl-CoA + CoA in the cytoplasm. acetyl-CoA C-acyltransferase (dodecanoyl-CoA) (r) (EC 2.3.1.16), encoded by FC08_RS05240.
- Acetyl-CoA + Tetradecanoyl-CoA (n-C14:0CoA) <=> 3-oxopalmitoyl-CoA(4-) + CoA in the cytoplasm. acetyl-CoA C-acyltransferase (tetradecanoyl-CoA) (r) (EC 2.3.1.16), encoded by FC08_RS05240.
- acyl carrier protein + H+ + octadecanoate (n-C18:0) => H2O + Octadecanoyl-ACP (n-C18:0ACP) in the cytoplasm. fatty-acyl-ACP hydrolase, reversed (EC 3.1.4.14), no gene assigned.

Subsystem: Fatty acid oxidation